A KEGG organism pathway
Organism: Brucella abortus bv. 2 86/8/59 (Prokaryotes > Bacteria > Alphaproteobacteria > Brucella)
Genes are placed on KEGG's reference pathway by orthology. The organism may not use every step.

Reactions:
- D-Glucose 1-phosphate => UDP-glucose. UTP + D-Glucose 1-phosphate <=> Diphosphate + UDP-glucose (R00289, EC 2.7.7.9). Catalysed by UTP--glucose-1-phosphate uridylyltransferase: galU (DK55_3175).
- D-Glucose 1-phosphate <=> D-Glucose 6-phosphate (R08639, EC 5.4.2.2). Catalysed by phosphoglucomutase: pgm (DK55_77).
- D-Glucose => D-Glucose 6-phosphate. ATP + D-Glucose <=> ADP + D-Glucose 6-phosphate (R00299, EC 2.7.1.2). Catalysed by glucokinase: glk (DK55_2951).
- D-Glucose 6-phosphate <=> D-Fructose 6-phosphate (R00771, EC 5.3.1.9). Catalysed by glucose-6-phosphate isomerase: DK55_336.
- D-Fructose => D-Fructose 6-phosphate. ATP + D-Fructose <=> ADP + D-Fructose 6-phosphate (R00760, EC 2.7.1.4). Catalysed by fructokinase: DK55_133.

This pathway is Starch and sucrose metabolism - Brucella abortus bv. 2 86/8/59.
KEGG pathway babo00500
Class: Metabolism > Carbohydrate metabolism
